Pathway: Carbon metabolism - Streptococcus equi subsp. equi 4047
KEGG pathway seu01200
Organism: Streptococcus equi subsp. equi 4047 (Prokaryotes > Bacteria > Bacilli > Streptococcus)
Derived from the reference map by orthology, which does not show that the pathway is active here.
Class: Pathway map

[Glycolysis (Embden-Meyerhof pathway), glucose => pyruvate (module M00001, complete in this genome)]
1. alpha-D-Glucose => alpha-D-Glucose 6-phosphate. ATP + alpha-D-Glucose <=> ADP + alpha-D-Glucose 6-phosphate (R01786, EC 2.7.1.2). Catalysed by glucokinase: SEQ_0613.
2. alpha-D-Glucose 6-phosphate <=> D-Fructose 6-phosphate (R13199, EC 5.3.1.9). Catalysed by glucose-6-phosphate isomerase: SEQ_0287.
3. D-Fructose 6-phosphate => D-Fructose 1,6-bisphosphate. ATP + D-Fructose 6-phosphate <=> ADP + D-Fructose 1,6-bisphosphate (R00756, EC 2.7.1.11). Catalysed by 6-phosphofructokinase 1: SEQ_1011.
4. D-Fructose 1,6-bisphosphate <=> Glycerone phosphate + D-Glyceraldehyde 3-phosphate (R01068, EC 4.1.2.13). Catalysed by fructose-bisphosphate aldolase, class II: SEQ_1943.
5. Glycerone phosphate <=> D-Glyceraldehyde 3-phosphate. D-Glyceraldehyde 3-phosphate <=> Glycerone phosphate (R01015, EC 5.3.1.1). Catalysed by triosephosphate isomerase (TIM): SEQ_1503.
6. D-Glyceraldehyde 3-phosphate <=> 3-Phospho-D-glyceroyl phosphate. D-Glyceraldehyde 3-phosphate + Orthophosphate + NAD+ <=> 3-Phospho-D-glyceroyl phosphate + NADH + H+ (R01061, EC 1.2.1.12). Catalysed by glyceraldehyde 3-phosphate dehydrogenase (phosphorylating): SEQ_0345.
7. 3-Phospho-D-glyceroyl phosphate <=> 3-Phospho-D-glycerate. ATP + 3-Phospho-D-glycerate <=> ADP + 3-Phospho-D-glyceroyl phosphate (R01512, EC 2.7.2.3). Catalysed by phosphoglycerate kinase: SEQ_0347.
8. 3-Phospho-D-glycerate <=> 2-Phospho-D-glycerate. 2-Phospho-D-glycerate <=> 3-Phospho-D-glycerate (R01518, EC 5.4.2.11). Catalysed by 2,3-bisphosphoglycerate-dependent phosphoglycerate mutase: SEQ_0656, SEQ_2102.
9. 2-Phospho-D-glycerate <=> Phosphoenolpyruvate. 2-Phospho-D-glycerate <=> Phosphoenolpyruvate + H2O (R00658, EC 4.2.1.11). Catalysed by enolase 1/2/3: SEQ_0898.
10. Phosphoenolpyruvate => Pyruvate. ATP + Pyruvate <=> ADP + Phosphoenolpyruvate (R00200, EC 2.7.1.40). Catalysed by pyruvate kinase: SEQ_1012.

[Pentose phosphate pathway, non-oxidative phase, fructose-6P => ribose-5P (module M00007, complete in this genome)]
1. D-Fructose 6-phosphate + D-Glyceraldehyde 3-phosphate <=> D-Erythrose 4-phosphate + D-Xylulose 5-phosphate (R01067, EC 2.2.1.1). Catalysed by transketolase: SEQ_0125, SEQ_0126, SEQ_1818.
2. D-Erythrose 4-phosphate + D-Fructose 6-phosphate <=> Sedoheptulose 7-phosphate + D-Glyceraldehyde 3-phosphate. Sedoheptulose 7-phosphate + D-Glyceraldehyde 3-phosphate <=> D-Erythrose 4-phosphate + D-Fructose 6-phosphate (R08575, EC 2.2.1.2). Catalysed by transaldolase: SEQ_1819, SEQ_2105.
3. Sedoheptulose 7-phosphate + D-Glyceraldehyde 3-phosphate <=> D-Ribose 5-phosphate + D-Xylulose 5-phosphate (R01641, EC 2.2.1.1). Catalysed by transketolase: SEQ_0125, SEQ_0126, SEQ_1818.
4. D-Xylulose 5-phosphate <=> D-Ribulose 5-phosphate. D-Ribulose 5-phosphate <=> D-Xylulose 5-phosphate (R01529, EC 5.1.3.1). Catalysed by ribulose-phosphate 3-epimerase: SEQ_0334.
5. D-Ribulose 5-phosphate <=> D-Ribose 5-phosphate. D-Ribose 5-phosphate <=> D-Ribulose 5-phosphate (R01056, EC 5.3.1.6). Catalysed by ribose 5-phosphate isomerase A: SEQ_1356.

[Cysteine biosynthesis, serine => cysteine (module M00021, complete in this genome)]
1. L-Serine => O-Acetyl-L-serine. L-Serine + Acetyl-CoA <=> O-Acetyl-L-serine + CoA (R00586, EC 2.3.1.30). Catalysed by serine O-acetyltransferase: SEQ_1993.
2. O-Acetyl-L-serine + Hydrogen sulfide => L-Cysteine. O-Acetyl-L-serine + Hydrogen sulfide <=> L-Cysteine + Acetate (R00897, EC 2.5.1.47). Catalysed by cysteine synthase: SEQ_1768.

[Phosphate acetyltransferase-acetate kinase pathway, acetyl-CoA => acetate (module M00579, complete in this genome)]
1. Acetyl-CoA <=> Acetyl phosphate. Acetyl-CoA + Orthophosphate <=> CoA + Acetyl phosphate (R00230, EC 2.3.1.8). Catalysed by phosphate acetyltransferase: SEQ_1146.
2. Acetyl phosphate <=> Acetate. ATP + Acetate <=> ADP + Acetyl phosphate (R00315, EC 2.7.2.1). Catalysed by acetate kinase: SEQ_0118.

[Semi-phosphorylative Entner-Doudoroff pathway, gluconate => glycerate-3P (module M00308, partly present)]
1. D-Gluconic acid => 2-Dehydro-3-deoxy-D-gluconate. Reaction R01538. No gene is listed for this step.
2. 2-Dehydro-3-deoxy-D-gluconate => 2-Dehydro-3-deoxy-6-phospho-D-gluconate. ATP + 2-Dehydro-3-deoxy-D-gluconate <=> ADP + 2-Dehydro-3-deoxy-6-phospho-D-gluconate (R01541, EC 2.7.1.45). Catalysed by 2-dehydro-3-deoxygluconokinase: SEQ_0712, SEQ_1482.
3. 2-Dehydro-3-deoxy-6-phospho-D-gluconate <=> D-Glyceraldehyde 3-phosphate + Pyruvate (R05605, EC 4.1.2.14). Catalysed by 2-dehydro-3-deoxyphosphogluconate aldolase / (4S)-4-hydroxy-2-oxoglutarate aldolase: SEQ_0715, SEQ_1481.
4. D-Glyceraldehyde 3-phosphate <=> 3-Phospho-D-glyceroyl phosphate. Reaction R01061 (SEQ_0345), as in step 6 of module M00001.
5. 3-Phospho-D-glyceroyl phosphate <=> 3-Phospho-D-glycerate. Reaction R01512 (SEQ_0347), as in step 7 of module M00001.

[Further reactions]
  Acetyl-CoA => Malonyl-CoA. ATP + Acetyl-CoA + HCO3- <=> ADP + Orthophosphate + Malonyl-CoA (R00742, EC 6.4.1.2). Catalysed by acetyl-CoA carboxylase, biotin carboxylase subunit: SEQ_0486; acetyl-CoA carboxylase carboxyl transferase subunit alpha: SEQ_0488; acetyl-CoA carboxylase carboxyl transferase subunit beta: SEQ_0487; acetyl-CoA carboxylase biotin carboxyl carrier protein: SEQ_0484.
  Acetoacetyl-CoA <=> Acetyl-CoA. 2 Acetyl-CoA <=> CoA + Acetoacetyl-CoA (R00238, EC 2.3.1.9). Catalysed by acetyl-CoA C-acetyltransferase: SEQ_1580, SEQ_1627.
  Phosphoenolpyruvate => Oxaloacetate. Orthophosphate + Oxaloacetate <=> H2O + Phosphoenolpyruvate + CO2 (R00345, EC 4.1.1.31). Catalysed by phosphoenolpyruvate carboxylase: SEQ_0776.
  D-Erythrose 4-phosphate + Glycerone phosphate => Sedoheptulose 1,7-bisphosphate. Sedoheptulose 1,7-bisphosphate <=> Glycerone phosphate + D-Erythrose 4-phosphate (R01829, EC 4.1.2.13). Catalysed by fructose-bisphosphate aldolase, class II: SEQ_1943.
  Glycine => L-Serine. 5,10-Methylenetetrahydrofolate + Glycine + H2O <=> Tetrahydrofolate + L-Serine (R00945, EC 2.1.2.1). Catalysed by glycine hydroxymethyltransferase: SEQ_1165.
  Glycine => Ammonia. Glycine + Tetrahydrofolate + NAD+ <=> 5,10-Methylenetetrahydrofolate + Ammonia + CO2 + NADH + H+ (R01221, EC 1.4.1.27). Catalysed by dihydrolipoyl dehydrogenase: SEQ_1403.
  Formate + Tetrahydrofolate => 10-Formyltetrahydrofolate. Tetrahydrofolate + Formate + ATP <=> ADP + Orthophosphate + 10-Formyltetrahydrofolate (R00943, EC 6.3.4.3). Catalysed by formate--tetrahydrofolate ligase: SEQ_1075.
  10-Formyltetrahydrofolate => 5,10-Methenyltetrahydrofolate. 5,10-Methenyltetrahydrofolate + H2O <=> 10-Formyltetrahydrofolate + H+ (R01655, EC 3.5.4.9). Catalysed by methylenetetrahydrofolate dehydrogenase (NADP+) / methenyltetrahydrofolate cyclohydrolase: SEQ_0638.
  5,10-Methenyltetrahydrofolate => 5,10-Methylenetetrahydrofolate. 5,10-Methylenetetrahydrofolate + NADP+ <=> 5,10-Methenyltetrahydrofolate + NADPH (R01220, EC 1.5.1.5). Catalysed by methylenetetrahydrofolate dehydrogenase (NADP+) / methenyltetrahydrofolate cyclohydrolase: SEQ_0638.
  Dihydrolipoylprotein => Lipoylprotein. Dihydrolipoylprotein + NAD+ <=> Lipoylprotein + NADH + H+ (R03815, EC 1.8.1.4). Catalysed by dihydrolipoyl dehydrogenase: SEQ_1403.
  D-Ribose 5-phosphate <=> 5-Phospho-alpha-D-ribose 1-diphosphate. ATP + D-Ribose 5-phosphate <=> AMP + 5-Phospho-alpha-D-ribose 1-diphosphate (R01049, EC 2.7.6.1). Catalysed by ribose-phosphate pyrophosphokinase: SEQ_0020, SEQ_1141.
  Pyruvate => Acetyl-CoA. Pyruvate + CoA + NAD+ <=> Acetyl-CoA + CO2 + NADH + H+ (R00209, EC 1.2.1.104). Catalysed by pyruvate dehydrogenase E1 component subunit alpha: SEQ_1406; pyruvate dehydrogenase E1 component subunit beta: SEQ_1405; dihydrolipoyl dehydrogenase: SEQ_1403; pyruvate dehydrogenase E2 component (dihydrolipoyllysine-residue acetyltransferase): SEQ_1404.
  D-Glyceraldehyde 3-phosphate => 3-Phospho-D-glycerate. D-Glyceraldehyde 3-phosphate + NADP+ + H2O <=> 3-Phospho-D-glycerate + NADPH + H+ (R01058, EC 1.2.1.9). Catalysed by glyceraldehyde-3-phosphate dehydrogenase (NADP+): SEQ_0891.
  2-Oxoglutarate => Succinyl-CoA. 2-Oxoglutarate + CoA + NAD+ <=> Succinyl-CoA + CO2 + NADH + H+ (R08549, EC 1.2.1.105). Catalysed by dihydrolipoyl dehydrogenase: SEQ_1403.
  alpha-D-Glucose 6-phosphate <=> beta-D-Fructose 6-phosphate (R02740, EC 5.3.1.9). Catalysed by glucose-6-phosphate isomerase: SEQ_0287.
  L-Serine => Ammonia + Pyruvate. L-Serine <=> Pyruvate + Ammonia (R00220, EC 4.3.1.17). Catalysed by L-serine dehydratase: SEQ_2209, SEQ_2210.
  Ammonia => Carbamoyl phosphate. ATP + Ammonia + HCO3- <=> ADP + Carbamoyl phosphate + H2O (R00150, EC 2.7.2.2). Catalysed by carbamate kinase: SEQ_0602.

[Modules complete in this genome]
  Cysteine biosynthesis, serine => cysteine (M00021)
  Glycolysis, core module involving three-carbon compounds (M00002)
  PRPP biosynthesis, ribose-5P => PRPP (M00005)
  Glycolysis (Embden-Meyerhof pathway), glucose => pyruvate (M00001)
  Pentose phosphate pathway, non-oxidative phase, fructose-6P => ribose-5P (M00007)
  Phosphate acetyltransferase-acetate kinase pathway, acetyl-CoA => acetate (M00579)
  Pyruvate oxidation, pyruvate => acetyl-CoA (M00307)
